Probable phospholipid-transporting ATPase IK (gene ATP8B3, UniProt O60423, HMDBP01489, locus 19p13.3); also called ATPase class I type 8B member 3 (part 13 of 22)

Organism: Homo sapiens

Associated metabolites:
PA(18:1(11Z)/20:4(5Z,8Z,11Z,13E)+=O(15)); PA(18:1(11Z)/20:4(5Z,8Z,11Z,13E)-OH(15S)); PA(18:1(11Z)/20:4(5Z,8Z,11Z,14Z)); PA(18:1(11Z)/20:4(5Z,8Z,11Z,14Z)-OH(16R)); PA(18:1(11Z)/20:4(5Z,8Z,11Z,14Z)-OH(17)); PA(18:1(11Z)/20:4(5Z,8Z,11Z,14Z)-OH(18R)); PA(18:1(11Z)/20:4(5Z,8Z,11Z,14Z)-OH(19S)); PA(18:1(11Z)/20:4(5Z,8Z,11Z,14Z)-OH(20)); PA(18:1(11Z)/20:4(6E,8Z,11Z,13E)-2OH(5S,15S)); PA(18:1(11Z)/20:4(6E,8Z,11Z,14Z)+=O(5)); PA(18:1(11Z)/20:4(6E,8Z,11Z,14Z)-OH(5S)); PA(18:1(11Z)/20:4(6Z,8E,10E,14Z)-2OH(5S,12R)); PA(18:1(11Z)/20:4(7E,9E,11Z,13E)-3OH(5S,6R,15S)); PA(18:1(11Z)/20:4(8Z,11Z,14Z,17Z)); PA(18:1(11Z)/20:4(8Z,11Z,14Z,17Z)-2OH(5S,6R)); PA(18:1(11Z)/20:5(5Z,8Z,10E,14Z,17Z)-OH(12)); PA(18:1(11Z)/20:5(5Z,8Z,11Z,14Z,16E)-OH(18)); PA(18:1(11Z)/20:5(5Z,8Z,11Z,14Z,16E)-OH(18R)); PA(18:1(11Z)/20:5(5Z,8Z,11Z,14Z,17Z)); PA(18:1(11Z)/20:5(6E,8Z,11Z,14Z,17Z)-OH(5)); PA(18:1(11Z)/20:5(7Z,9Z,11E,13E,17Z)-3OH(5,6,15)); PA(18:1(11Z)/22:0); PA(18:1(11Z)/22:1(13Z)); PA(18:1(11Z)/22:2(13Z,16Z)); PA(18:1(11Z)/22:4(7Z,10Z,13Z,16Z)); PA(18:1(11Z)/22:5(4Z,7Z,10Z,13Z,16Z)); PA(18:1(11Z)/22:5(4Z,7Z,10Z,13Z,19Z)-O(16,17)); PA(18:1(11Z)/22:5(7Z,10Z,13Z,16Z,19Z)); PA(18:1(11Z)/22:6(4Z,7Z,10Z,12E,16Z,19Z)-OH(14)); PA(18:1(11Z)/22:6(4Z,7Z,10Z,13E,15E,19Z)-OH(17)); PA(18:1(11Z)/22:6(4Z,7Z,10Z,13Z,16Z,19Z)); PA(18:1(11Z)/22:6(4Z,7Z,11E,13Z,15E,19Z)-2OH(10S,17)); PA(18:1(11Z)/22:6(4Z,8Z,10Z,13Z,16Z,19Z)-OH(7)); PA(18:1(11Z)/22:6(5Z,7Z,10Z,13Z,16Z,19Z)-OH(4)); PA(18:1(11Z)/22:6(5Z,8E,10Z,13Z,15E,19Z)-2OH(7S, 17S)); PA(18:1(11Z)/24:0); PA(18:1(11Z)/24:1(15Z)); PA(18:1(11Z)/5-iso PGF2VI); PA(18:1(11Z)/6 keto-PGF1alpha); PA(18:1(11Z)/LTE4); PA(18:1(11Z)/PGD1); PA(18:1(11Z)/PGD2); PA(18:1(11Z)/PGE1); PA(18:1(11Z)/PGE2); PA(18:1(11Z)/PGF1alpha); PA(18:1(11Z)/PGF2alpha); PA(18:1(11Z)/PGJ2); PA(18:1(11Z)/TXB2); PA(18:1(12Z)-2OH(9,10)/10:0); PA(18:1(12Z)-2OH(9,10)/12:0); PA(18:1(12Z)-2OH(9,10)/13:0); PA(18:1(12Z)-2OH(9,10)/14:0); PA(18:1(12Z)-2OH(9,10)/14:1(9Z)); PA(18:1(12Z)-2OH(9,10)/15:0); PA(18:1(12Z)-2OH(9,10)/16:0); PA(18:1(12Z)-2OH(9,10)/16:1(9Z)); PA(18:1(12Z)-2OH(9,10)/17:0); PA(18:1(12Z)-2OH(9,10)/18:0); PA(18:1(12Z)-2OH(9,10)/18:1(11Z)); PA(18:1(12Z)-2OH(9,10)/18:1(9Z)); PA(18:1(12Z)-2OH(9,10)/18:2(9Z,11Z)); PA(18:1(12Z)-2OH(9,10)/18:2(9Z,12Z)); PA(18:1(12Z)-2OH(9,10)/18:3(6Z,9Z,12Z)); PA(18:1(12Z)-2OH(9,10)/18:3(9Z,12Z,15Z)); PA(18:1(12Z)-2OH(9,10)/18:4(6Z,9Z,12Z,15Z)); PA(18:1(12Z)-2OH(9,10)/19:0); PA(18:1(12Z)-2OH(9,10)/19:2(10Z,13Z)); PA(18:1(12Z)-2OH(9,10)/20:0); PA(18:1(12Z)-2OH(9,10)/20:1(11Z)); PA(18:1(12Z)-2OH(9,10)/20:2(11Z,14Z)); PA(18:1(12Z)-2OH(9,10)/20:3(5Z,8Z,11Z)); PA(18:1(12Z)-2OH(9,10)/20:3(8Z,11Z,14Z)); PA(18:1(12Z)-2OH(9,10)/20:4(5Z,8Z,11Z,14Z)); PA(18:1(12Z)-2OH(9,10)/20:4(8Z,11Z,14Z,17Z)); PA(18:1(12Z)-2OH(9,10)/20:5(5Z,8Z,11Z,14Z,17Z)); PA(18:1(12Z)-2OH(9,10)/21:0); PA(18:1(12Z)-2OH(9,10)/22:0); PA(18:1(12Z)-2OH(9,10)/22:1(13Z)); PA(18:1(12Z)-2OH(9,10)/22:2(13Z,16Z)); PA(18:1(12Z)-2OH(9,10)/22:4(7Z,10Z,13Z,16Z)); PA(18:1(12Z)-2OH(9,10)/22:5(4Z,7Z,10Z,13Z,16Z)); PA(18:1(12Z)-2OH(9,10)/22:5(7Z,10Z,13Z,16Z,19Z)); PA(18:1(12Z)-2OH(9,10)/22:6(4Z,7Z,10Z,13Z,16Z,19Z)); PA(18:1(12Z)-2OH(9,10)/24:0); PA(18:1(12Z)-2OH(9,10)/24:1(15Z)); PA(18:1(12Z)-2OH(9,10)/2:0); PA(18:1(12Z)-2OH(9,10)/8:0); PA(18:1(12Z)-2OH(9,10)/a-13:0); PA(18:1(12Z)-2OH(9,10)/a-15:0); PA(18:1(12Z)-2OH(9,10)/a-17:0); PA(18:1(12Z)-2OH(9,10)/a-21:0); PA(18:1(12Z)-2OH(9,10)/a-25:0); PA(18:1(12Z)-2OH(9,10)/i-12:0); PA(18:1(12Z)-2OH(9,10)/i-13:0); PA(18:1(12Z)-2OH(9,10)/i-14:0); PA(18:1(12Z)-2OH(9,10)/i-15:0); PA(18:1(12Z)-2OH(9,10)/i-16:0); PA(18:1(12Z)-2OH(9,10)/i-17:0); PA(18:1(12Z)-2OH(9,10)/i-18:0); PA(18:1(12Z)-2OH(9,10)/i-19:0); PA(18:1(12Z)-2OH(9,10)/i-20:0); PA(18:1(12Z)-2OH(9,10)/i-21:0); PA(18:1(12Z)-2OH(9,10)/i-22:0); PA(18:1(12Z)-2OH(9,10)/i-24:0); PA(18:1(12Z)-2OH(9,10)/P-16:0); PA(18:1(12Z)-O(9S,10R)/10:0); PA(18:1(12Z)-O(9S,10R)/12:0); PA(18:1(12Z)-O(9S,10R)/13:0); PA(18:1(12Z)-O(9S,10R)/14:0); PA(18:1(12Z)-O(9S,10R)/14:1(9Z)); PA(18:1(12Z)-O(9S,10R)/15:0); PA(18:1(12Z)-O(9S,10R)/16:0); PA(18:1(12Z)-O(9S,10R)/16:1(9Z)); PA(18:1(12Z)-O(9S,10R)/17:0); PA(18:1(12Z)-O(9S,10R)/18:0); PA(18:1(12Z)-O(9S,10R)/18:1(11Z)); PA(18:1(12Z)-O(9S,10R)/18:1(9Z)); PA(18:1(12Z)-O(9S,10R)/18:2(9Z,11Z)); PA(18:1(12Z)-O(9S,10R)/18:2(9Z,12Z)); PA(18:1(12Z)-O(9S,10R)/18:3(6Z,9Z,12Z)); PA(18:1(12Z)-O(9S,10R)/18:3(9Z,12Z,15Z)); PA(18:1(12Z)-O(9S,10R)/18:4(6Z,9Z,12Z,15Z)); PA(18:1(12Z)-O(9S,10R)/19:0); PA(18:1(12Z)-O(9S,10R)/19:2(10Z,13Z)); PA(18:1(12Z)-O(9S,10R)/20:0); PA(18:1(12Z)-O(9S,10R)/20:1(11Z)); PA(18:1(12Z)-O(9S,10R)/20:2(11Z,14Z)); PA(18:1(12Z)-O(9S,10R)/20:3(5Z,8Z,11Z)); PA(18:1(12Z)-O(9S,10R)/20:3(8Z,11Z,14Z)); PA(18:1(12Z)-O(9S,10R)/20:4(5Z,8Z,11Z,14Z)); PA(18:1(12Z)-O(9S,10R)/20:4(8Z,11Z,14Z,17Z)); PA(18:1(12Z)-O(9S,10R)/20:5(5Z,8Z,11Z,14Z,17Z)); PA(18:1(12Z)-O(9S,10R)/21:0); PA(18:1(12Z)-O(9S,10R)/22:0); PA(18:1(12Z)-O(9S,10R)/22:1(13Z)); PA(18:1(12Z)-O(9S,10R)/22:2(13Z,16Z)); PA(18:1(12Z)-O(9S,10R)/22:4(7Z,10Z,13Z,16Z)); PA(18:1(12Z)-O(9S,10R)/22:5(4Z,7Z,10Z,13Z,16Z)); PA(18:1(12Z)-O(9S,10R)/22:5(7Z,10Z,13Z,16Z,19Z)); PA(18:1(12Z)-O(9S,10R)/22:6(4Z,7Z,10Z,13Z,16Z,19Z)); PA(18:1(12Z)-O(9S,10R)/24:0); PA(18:1(12Z)-O(9S,10R)/24:1(15Z)); PA(18:1(12Z)-O(9S,10R)/2:0); PA(18:1(12Z)-O(9S,10R)/8:0); PA(18:1(12Z)-O(9S,10R)/a-13:0); PA(18:1(12Z)-O(9S,10R)/a-15:0); PA(18:1(12Z)-O(9S,10R)/a-17:0); PA(18:1(12Z)-O(9S,10R)/a-21:0); PA(18:1(12Z)-O(9S,10R)/a-25:0); PA(18:1(12Z)-O(9S,10R)/i-12:0); PA(18:1(12Z)-O(9S,10R)/i-13:0); PA(18:1(12Z)-O(9S,10R)/i-14:0); PA(18:1(12Z)-O(9S,10R)/i-15:0); PA(18:1(12Z)-O(9S,10R)/i-16:0); PA(18:1(12Z)-O(9S,10R)/i-17:0); PA(18:1(12Z)-O(9S,10R)/i-18:0); PA(18:1(12Z)-O(9S,10R)/i-19:0); PA(18:1(12Z)-O(9S,10R)/i-20:0); PA(18:1(12Z)-O(9S,10R)/i-21:0); PA(18:1(12Z)-O(9S,10R)/i-22:0); PA(18:1(12Z)-O(9S,10R)/i-24:0); PA(18:1(12Z)-O(9S,10R)/P-16:0); PA(18:1(9Z)-O(12,13)/10:0); PA(18:1(9Z)-O(12,13)/12:0); PA(18:1(9Z)-O(12,13)/13:0); PA(18:1(9Z)-O(12,13)/14:0); PA(18:1(9Z)-O(12,13)/14:1(9Z)); PA(18:1(9Z)-O(12,13)/15:0); PA(18:1(9Z)-O(12,13)/16:0); PA(18:1(9Z)-O(12,13)/16:1(9Z)); PA(18:1(9Z)-O(12,13)/17:0); PA(18:1(9Z)-O(12,13)/18:0); PA(18:1(9Z)-O(12,13)/18:1(11Z)); PA(18:1(9Z)-O(12,13)/18:1(9Z)); PA(18:1(9Z)-O(12,13)/18:2(9Z,11Z)); PA(18:1(9Z)-O(12,13)/18:2(9Z,12Z)); PA(18:1(9Z)-O(12,13)/18:3(6Z,9Z,12Z)); PA(18:1(9Z)-O(12,13)/18:3(9Z,12Z,15Z)); PA(18:1(9Z)-O(12,13)/18:4(6Z,9Z,12Z,15Z)); PA(18:1(9Z)-O(12,13)/19:0); PA(18:1(9Z)-O(12,13)/19:2(10Z,13Z)); PA(18:1(9Z)-O(12,13)/20:0); PA(18:1(9Z)-O(12,13)/20:1(11Z)); PA(18:1(9Z)-O(12,13)/20:2(11Z,14Z)); PA(18:1(9Z)-O(12,13)/20:3(5Z,8Z,11Z)); PA(18:1(9Z)-O(12,13)/20:3(8Z,11Z,14Z)); PA(18:1(9Z)-O(12,13)/20:4(5Z,8Z,11Z,14Z)); PA(18:1(9Z)-O(12,13)/20:4(8Z,11Z,14Z,17Z)); PA(18:1(9Z)-O(12,13)/20:5(5Z,8Z,11Z,14Z,17Z)); PA(18:1(9Z)-O(12,13)/21:0); PA(18:1(9Z)-O(12,13)/22:0); PA(18:1(9Z)-O(12,13)/22:1(13Z)); PA(18:1(9Z)-O(12,13)/22:2(13Z,16Z)); PA(18:1(9Z)-O(12,13)/22:4(7Z,10Z,13Z,16Z)); PA(18:1(9Z)-O(12,13)/22:5(4Z,7Z,10Z,13Z,16Z)); PA(18:1(9Z)-O(12,13)/22:5(7Z,10Z,13Z,16Z,19Z)); PA(18:1(9Z)-O(12,13)/22:6(4Z,7Z,10Z,13Z,16Z,19Z)); PA(18:1(9Z)-O(12,13)/24:0); PA(18:1(9Z)-O(12,13)/24:1(15Z)); PA(18:1(9Z)-O(12,13)/2:0); PA(18:1(9Z)-O(12,13)/8:0); PA(18:1(9Z)-O(12,13)/a-13:0); PA(18:1(9Z)-O(12,13)/a-15:0); PA(18:1(9Z)-O(12,13)/a-17:0); PA(18:1(9Z)-O(12,13)/a-21:0); PA(18:1(9Z)-O(12,13)/a-25:0); PA(18:1(9Z)-O(12,13)/i-12:0); PA(18:1(9Z)-O(12,13)/i-13:0); PA(18:1(9Z)-O(12,13)/i-14:0); PA(18:1(9Z)-O(12,13)/i-15:0); PA(18:1(9Z)-O(12,13)/i-16:0); PA(18:1(9Z)-O(12,13)/i-17:0); PA(18:1(9Z)-O(12,13)/i-18:0); PA(18:1(9Z)-O(12,13)/i-19:0); PA(18:1(9Z)-O(12,13)/i-20:0); PA(18:1(9Z)-O(12,13)/i-21:0); PA(18:1(9Z)-O(12,13)/i-22:0); PA(18:1(9Z)-O(12,13)/i-24:0); PA(18:1(9Z)-O(12,13)/P-16:0); PA(18:1(9Z)/14:0); PA(18:1(9Z)/14:1(9Z)); PA(18:1(9Z)/15:0); PA(18:1(9Z)/16:0); PA(18:1(9Z)/16:1(9Z)); PA(18:1(9Z)/18:0); PA(18:1(9Z)/18:1(12Z)-2OH(9,10)); PA(18:1(9Z)/18:1(12Z)-O(9S,10R)); PA(18:1(9Z)/18:1(9Z)-O(12,13)); PA(18:1(9Z)/18:2(10E,12Z)+=O(9)); PA(18:1(9Z)/18:2(9Z,11E)+=O(13)); PA(18:1(9Z)/18:2(9Z,12Z)); PA(18:1(9Z)/18:3(10,12,15)-OH(9)); PA(18:1(9Z)/18:3(6Z,9Z,12Z)); PA(18:1(9Z)/18:3(9,11,15)-OH(13)); PA(18:1(9Z)/18:3(9Z,12Z,15Z)); PA(18:1(9Z)/18:4(6Z,9Z,12Z,15Z)); PA(18:1(9Z)/20:0); PA(18:1(9Z)/20:1(11Z)); PA(18:1(9Z)/20:2(11Z,14Z)); PA(18:1(9Z)/20:3(5Z,11Z,14Z)-O(8,9)); PA(18:1(9Z)/20:3(5Z,8Z,11Z)); PA(18:1(9Z)/20:3(5Z,8Z,11Z)-O(14R,15S)); PA(18:1(9Z)/20:3(5Z,8Z,14Z)-O(11S,12R)); PA(18:1(9Z)/20:3(6,8,11)-OH(5)); PA(18:1(9Z)/20:3(8Z,11Z,14Z)); PA(18:1(9Z)/20:3(8Z,11Z,14Z)-2OH(5,6)); PA(18:1(9Z)/20:3(8Z,11Z,14Z)-O(5,6)); PA(18:1(9Z)/20:4(5E,8Z,12Z,14Z)-OH(11R)); PA(18:1(9Z)/20:4(5Z,7E,11Z,14Z)-OH(9)); PA(18:1(9Z)/20:4(5Z,8Z,10E,14Z)-OH(12S)); PA(18:1(9Z)/20:4(5Z,8Z,11Z,13E)+=O(15)); PA(18:1(9Z)/20:4(5Z,8Z,11Z,13E)-OH(15S)); PA(18:1(9Z)/20:4(5Z,8Z,11Z,14Z)); PA(18:1(9Z)/20:4(5Z,8Z,11Z,14Z)-OH(16R)); PA(18:1(9Z)/20:4(5Z,8Z,11Z,14Z)-OH(17)); PA(18:1(9Z)/20:4(5Z,8Z,11Z,14Z)-OH(18R)); PA(18:1(9Z)/20:4(5Z,8Z,11Z,14Z)-OH(19S)); PA(18:1(9Z)/20:4(5Z,8Z,11Z,14Z)-OH(20)); PA(18:1(9Z)/20:4(6E,8Z,11Z,13E)-2OH(5S,15S)); PA(18:1(9Z)/20:4(6E,8Z,11Z,14Z)+=O(5)); PA(18:1(9Z)/20:4(6E,8Z,11Z,14Z)-OH(5S)); PA(18:1(9Z)/20:4(6Z,8E,10E,14Z)-2OH(5S,12R)); PA(18:1(9Z)/20:4(7E,9E,11Z,13E)-3OH(5S,6R,15S)); PA(18:1(9Z)/20:4(8Z,11Z,14Z,17Z)); PA(18:1(9Z)/20:4(8Z,11Z,14Z,17Z)-2OH(5S,6R)); PA(18:1(9Z)/20:5(5Z,8Z,10E,14Z,17Z)-OH(12)); PA(18:1(9Z)/20:5(5Z,8Z,11Z,14Z,16E)-OH(18)); PA(18:1(9Z)/20:5(5Z,8Z,11Z,14Z,16E)-OH(18R)); PA(18:1(9Z)/20:5(5Z,8Z,11Z,14Z,17Z)); PA(18:1(9Z)/20:5(6E,8Z,11Z,14Z,17Z)-OH(5)); PA(18:1(9Z)/20:5(7Z,9Z,11E,13E,17Z)-3OH(5,6,15)); PA(18:1(9Z)/22:0); PA(18:1(9Z)/22:1(13Z)); PA(18:1(9Z)/22:2(13Z,16Z)); PA(18:1(9Z)/22:4(7Z,10Z,13Z,16Z)); PA(18:1(9Z)/22:5(4Z,7Z,10Z,13Z,16Z)); PA(18:1(9Z)/22:5(4Z,7Z,10Z,13Z,19Z)-O(16,17)); PA(18:1(9Z)/22:5(7Z,10Z,13Z,16Z,19Z)); PA(18:1(9Z)/22:6(4Z,7Z,10Z,12E,16Z,19Z)-OH(14)); PA(18:1(9Z)/22:6(4Z,7Z,10Z,13E,15E,19Z)-OH(17)); PA(18:1(9Z)/22:6(4Z,7Z,10Z,13Z,16Z,19Z)); PA(18:1(9Z)/22:6(4Z,7Z,11E,13Z,15E,19Z)-2OH(10S,17)); PA(18:1(9Z)/22:6(4Z,8Z,10Z,13Z,16Z,19Z)-OH(7)); PA(18:1(9Z)/22:6(5Z,7Z,10Z,13Z,16Z,19Z)-OH(4)); PA(18:1(9Z)/22:6(5Z,8E,10Z,13Z,15E,19Z)-2OH(7S, 17S)); PA(18:1(9Z)/24:0); PA(18:1(9Z)/24:1(15Z)); PA(18:1(9Z)/5-iso PGF2VI); PA(18:1(9Z)/6 keto-PGF1alpha); PA(18:1(9Z)/LTE4); PA(18:1(9Z)/PGD1); PA(18:1(9Z)/PGD2); PA(18:1(9Z)/PGE1); PA(18:1(9Z)/PGE2); PA(18:1(9Z)/PGF1alpha); PA(18:1(9Z)/PGF2alpha); PA(18:1(9Z)/PGJ2); PA(18:1(9Z)/TXB2); PA(18:2(10E,12Z)+=O(9)/10:0); PA(18:2(10E,12Z)+=O(9)/12:0); PA(18:2(10E,12Z)+=O(9)/13:0); PA(18:2(10E,12Z)+=O(9)/14:0); PA(18:2(10E,12Z)+=O(9)/14:1(9Z)); PA(18:2(10E,12Z)+=O(9)/15:0); PA(18:2(10E,12Z)+=O(9)/16:0); PA(18:2(10E,12Z)+=O(9)/16:1(9Z)); PA(18:2(10E,12Z)+=O(9)/17:0); PA(18:2(10E,12Z)+=O(9)/18:0); PA(18:2(10E,12Z)+=O(9)/18:1(11Z)); PA(18:2(10E,12Z)+=O(9)/18:1(9Z)); PA(18:2(10E,12Z)+=O(9)/18:2(9Z,11Z)); PA(18:2(10E,12Z)+=O(9)/18:2(9Z,12Z)); PA(18:2(10E,12Z)+=O(9)/18:3(6Z,9Z,12Z)); PA(18:2(10E,12Z)+=O(9)/18:3(9Z,12Z,15Z)); PA(18:2(10E,12Z)+=O(9)/18:4(6Z,9Z,12Z,15Z)); PA(18:2(10E,12Z)+=O(9)/19:0); PA(18:2(10E,12Z)+=O(9)/19:2(10Z,13Z)); PA(18:2(10E,12Z)+=O(9)/20:0); PA(18:2(10E,12Z)+=O(9)/20:1(11Z)); PA(18:2(10E,12Z)+=O(9)/20:2(11Z,14Z)); PA(18:2(10E,12Z)+=O(9)/20:3(5Z,8Z,11Z)); PA(18:2(10E,12Z)+=O(9)/20:3(8Z,11Z,14Z)); PA(18:2(10E,12Z)+=O(9)/20:4(5Z,8Z,11Z,14Z)); PA(18:2(10E,12Z)+=O(9)/20:4(8Z,11Z,14Z,17Z)); PA(18:2(10E,12Z)+=O(9)/20:5(5Z,8Z,11Z,14Z,17Z)); PA(18:2(10E,12Z)+=O(9)/21:0); PA(18:2(10E,12Z)+=O(9)/22:0); PA(18:2(10E,12Z)+=O(9)/22:1(13Z)); PA(18:2(10E,12Z)+=O(9)/22:2(13Z,16Z)); PA(18:2(10E,12Z)+=O(9)/22:4(7Z,10Z,13Z,16Z)); PA(18:2(10E,12Z)+=O(9)/22:5(4Z,7Z,10Z,13Z,16Z)); PA(18:2(10E,12Z)+=O(9)/22:5(7Z,10Z,13Z,16Z,19Z)); PA(18:2(10E,12Z)+=O(9)/22:6(4Z,7Z,10Z,13Z,16Z,19Z)); PA(18:2(10E,12Z)+=O(9)/24:0); PA(18:2(10E,12Z)+=O(9)/24:1(15Z)); PA(18:2(10E,12Z)+=O(9)/2:0); PA(18:2(10E,12Z)+=O(9)/8:0); PA(18:2(10E,12Z)+=O(9)/a-13:0); PA(18:2(10E,12Z)+=O(9)/a-15:0); PA(18:2(10E,12Z)+=O(9)/a-17:0); PA(18:2(10E,12Z)+=O(9)/a-21:0); PA(18:2(10E,12Z)+=O(9)/a-25:0); PA(18:2(10E,12Z)+=O(9)/i-12:0); PA(18:2(10E,12Z)+=O(9)/i-13:0); PA(18:2(10E,12Z)+=O(9)/i-14:0); PA(18:2(10E,12Z)+=O(9)/i-15:0); PA(18:2(10E,12Z)+=O(9)/i-16:0); PA(18:2(10E,12Z)+=O(9)/i-17:0); PA(18:2(10E,12Z)+=O(9)/i-18:0); PA(18:2(10E,12Z)+=O(9)/i-19:0); PA(18:2(10E,12Z)+=O(9)/i-20:0); PA(18:2(10E,12Z)+=O(9)/i-21:0); PA(18:2(10E,12Z)+=O(9)/i-22:0); PA(18:2(10E,12Z)+=O(9)/i-24:0); PA(18:2(10E,12Z)+=O(9)/P-16:0); PA(18:2(9Z,11E)+=O(13)/10:0); PA(18:2(9Z,11E)+=O(13)/12:0); PA(18:2(9Z,11E)+=O(13)/13:0); PA(18:2(9Z,11E)+=O(13)/14:0); PA(18:2(9Z,11E)+=O(13)/14:1(9Z)); PA(18:2(9Z,11E)+=O(13)/15:0); PA(18:2(9Z,11E)+=O(13)/16:0); PA(18:2(9Z,11E)+=O(13)/16:1(9Z)); PA(18:2(9Z,11E)+=O(13)/17:0); PA(18:2(9Z,11E)+=O(13)/18:0); PA(18:2(9Z,11E)+=O(13)/18:1(11Z)); PA(18:2(9Z,11E)+=O(13)/18:1(9Z)); PA(18:2(9Z,11E)+=O(13)/18:2(9Z,11Z)); PA(18:2(9Z,11E)+=O(13)/18:2(9Z,12Z)); PA(18:2(9Z,11E)+=O(13)/18:3(6Z,9Z,12Z)); PA(18:2(9Z,11E)+=O(13)/18:3(9Z,12Z,15Z)); PA(18:2(9Z,11E)+=O(13)/18:4(6Z,9Z,12Z,15Z)); PA(18:2(9Z,11E)+=O(13)/19:0); PA(18:2(9Z,11E)+=O(13)/19:2(10Z,13Z)); PA(18:2(9Z,11E)+=O(13)/20:0); PA(18:2(9Z,11E)+=O(13)/20:1(11Z)); PA(18:2(9Z,11E)+=O(13)/20:2(11Z,14Z)); PA(18:2(9Z,11E)+=O(13)/20:3(5Z,8Z,11Z)); PA(18:2(9Z,11E)+=O(13)/20:3(8Z,11Z,14Z)); PA(18:2(9Z,11E)+=O(13)/20:4(5Z,8Z,11Z,14Z)); PA(18:2(9Z,11E)+=O(13)/20:4(8Z,11Z,14Z,17Z)); PA(18:2(9Z,11E)+=O(13)/20:5(5Z,8Z,11Z,14Z,17Z)); PA(18:2(9Z,11E)+=O(13)/21:0); PA(18:2(9Z,11E)+=O(13)/22:0); PA(18:2(9Z,11E)+=O(13)/22:1(13Z)); PA(18:2(9Z,11E)+=O(13)/22:2(13Z,16Z)); PA(18:2(9Z,11E)+=O(13)/22:4(7Z,10Z,13Z,16Z)); PA(18:2(9Z,11E)+=O(13)/22:5(4Z,7Z,10Z,13Z,16Z)); PA(18:2(9Z,11E)+=O(13)/22:5(7Z,10Z,13Z,16Z,19Z)); PA(18:2(9Z,11E)+=O(13)/22:6(4Z,7Z,10Z,13Z,16Z,19Z)); PA(18:2(9Z,11E)+=O(13)/24:0); PA(18:2(9Z,11E)+=O(13)/24:1(15Z)); PA(18:2(9Z,11E)+=O(13)/2:0); PA(18:2(9Z,11E)+=O(13)/8:0); PA(18:2(9Z,11E)+=O(13)/a-13:0); PA(18:2(9Z,11E)+=O(13)/a-15:0); PA(18:2(9Z,11E)+=O(13)/a-17:0); PA(18:2(9Z,11E)+=O(13)/a-21:0); PA(18:2(9Z,11E)+=O(13)/a-25:0); PA(18:2(9Z,11E)+=O(13)/i-12:0); PA(18:2(9Z,11E)+=O(13)/i-13:0); PA(18:2(9Z,11E)+=O(13)/i-14:0); PA(18:2(9Z,11E)+=O(13)/i-15:0); PA(18:2(9Z,11E)+=O(13)/i-16:0); PA(18:2(9Z,11E)+=O(13)/i-17:0); PA(18:2(9Z,11E)+=O(13)/i-18:0); PA(18:2(9Z,11E)+=O(13)/i-19:0); PA(18:2(9Z,11E)+=O(13)/i-20:0); PA(18:2(9Z,11E)+=O(13)/i-21:0); PA(18:2(9Z,11E)+=O(13)/i-22:0); PA(18:2(9Z,11E)+=O(13)/i-24:0); PA(18:2(9Z,11E)+=O(13)/P-16:0); PA(18:2(9Z,11Z)/18:1(12Z)-2OH(9,10)); PA(18:2(9Z,11Z)/18:1(12Z)-O(9S,10R)); PA(18:2(9Z,11Z)/18:1(9Z)-O(12,13)); PA(18:2(9Z,11Z)/18:2(10E,12Z)+=O(9)); PA(18:2(9Z,11Z)/18:2(9Z,11E)+=O(13)); PA(18:2(9Z,11Z)/18:3(10,12,15)-OH(9)); PA(18:2(9Z,11Z)/18:3(9,11,15)-OH(13)); PA(18:2(9Z,11Z)/20:3(5Z,11Z,14Z)-O(8,9)); PA(18:2(9Z,11Z)/20:3(5Z,8Z,11Z)-O(14R,15S)); PA(18:2(9Z,11Z)/20:3(5Z,8Z,14Z)-O(11S,12R)); PA(18:2(9Z,11Z)/20:3(6,8,11)-OH(5)); PA(18:2(9Z,11Z)/20:3(8Z,11Z,14Z)-2OH(5,6)); PA(18:2(9Z,11Z)/20:3(8Z,11Z,14Z)-O(5,6)); PA(18:2(9Z,11Z)/20:4(5E,8Z,12Z,14Z)-OH(11R)); PA(18:2(9Z,11Z)/20:4(5Z,7E,11Z,14Z)-OH(9)); PA(18:2(9Z,11Z)/20:4(5Z,8Z,10E,14Z)-OH(12S)); PA(18:2(9Z,11Z)/20:4(5Z,8Z,11Z,13E)+=O(15)); PA(18:2(9Z,11Z)/20:4(5Z,8Z,11Z,13E)-OH(15S)); PA(18:2(9Z,11Z)/20:4(5Z,8Z,11Z,14Z)-OH(16R)); PA(18:2(9Z,11Z)/20:4(5Z,8Z,11Z,14Z)-OH(17)); PA(18:2(9Z,11Z)/20:4(5Z,8Z,11Z,14Z)-OH(18R)); PA(18:2(9Z,11Z)/20:4(5Z,8Z,11Z,14Z)-OH(19S)); PA(18:2(9Z,11Z)/20:4(5Z,8Z,11Z,14Z)-OH(20)); PA(18:2(9Z,11Z)/20:4(6E,8Z,11Z,13E)-2OH(5S,15S)); PA(18:2(9Z,11Z)/20:4(6E,8Z,11Z,14Z)+=O(5)); PA(18:2(9Z,11Z)/20:4(6E,8Z,11Z,14Z)-OH(5S)); PA(18:2(9Z,11Z)/20:4(6Z,8E,10E,14Z)-2OH(5S,12R)); PA(18:2(9Z,11Z)/20:4(7E,9E,11Z,13E)-3OH(5S,6R,15S)); PA(18:2(9Z,11Z)/20:4(8Z,11Z,14Z,17Z)-2OH(5S,6R)); PA(18:2(9Z,11Z)/20:5(5Z,8Z,10E,14Z,17Z)-OH(12)); PA(18:2(9Z,11Z)/20:5(5Z,8Z,11Z,14Z,16E)-OH(18)); PA(18:2(9Z,11Z)/20:5(5Z,8Z,11Z,14Z,16E)-OH(18R)); PA(18:2(9Z,11Z)/20:5(6E,8Z,11Z,14Z,17Z)-OH(5)); PA(18:2(9Z,11Z)/20:5(7Z,9Z,11E,13E,17Z)-3OH(5,6,15)); PA(18:2(9Z,11Z)/22:5(4Z,7Z,10Z,13Z,19Z)-O(16,17)); PA(18:2(9Z,11Z)/22:6(4Z,7Z,10Z,12E,16Z,19Z)-OH(14)); PA(18:2(9Z,11Z)/22:6(4Z,7Z,10Z,13E,15E,19Z)-OH(17)); PA(18:2(9Z,11Z)/22:6(4Z,7Z,11E,13Z,15E,19Z)-2OH(10S,17)); PA(18:2(9Z,11Z)/22:6(4Z,8Z,10Z,13Z,16Z,19Z)-OH(7)); PA(18:2(9Z,11Z)/22:6(5Z,7Z,10Z,13Z,16Z,19Z)-OH(4)); PA(18:2(9Z,11Z)/22:6(5Z,8E,10Z,13Z,15E,19Z)-2OH(7S, 17S)); PA(18:2(9Z,11Z)/5-iso PGF2VI); PA(18:2(9Z,11Z)/6 keto-PGF1alpha); PA(18:2(9Z,11Z)/LTE4); PA(18:2(9Z,11Z)/PGD1); PA(18:2(9Z,11Z)/PGD2); PA(18:2(9Z,11Z)/PGE1); PA(18:2(9Z,11Z)/PGE2); PA(18:2(9Z,11Z)/PGF1alpha); PA(18:2(9Z,11Z)/PGF2alpha); PA(18:2(9Z,11Z)/PGJ2); PA(18:2(9Z,11Z)/TXB2); PA(18:2(9Z,12Z)/14:0); PA(18:2(9Z,12Z)/14:1(9Z)); PA(18:2(9Z,12Z)/15:0); PA(18:2(9Z,12Z)/16:0); PA(18:2(9Z,12Z)/16:1(9Z)); PA(18:2(9Z,12Z)/18:0); PA(18:2(9Z,12Z)/18:1(11Z)); PA(18:2(9Z,12Z)/18:1(12Z)-2OH(9,10)); PA(18:2(9Z,12Z)/18:1(12Z)-O(9S,10R)); PA(18:2(9Z,12Z)/18:1(9Z)); PA(18:2(9Z,12Z)/18:1(9Z)-O(12,13)); PA(18:2(9Z,12Z)/18:2(10E,12Z)+=O(9)); PA(18:2(9Z,12Z)/18:2(9Z,11E)+=O(13)); PA(18:2(9Z,12Z)/18:2(9Z,12Z)); PA(18:2(9Z,12Z)/18:3(10,12,15)-OH(9)); PA(18:2(9Z,12Z)/18:3(6Z,9Z,12Z)); PA(18:2(9Z,12Z)/18:3(9,11,15)-OH(13)); PA(18:2(9Z,12Z)/18:3(9Z,12Z,15Z)); PA(18:2(9Z,12Z)/18:4(6Z,9Z,12Z,15Z)); PA(18:2(9Z,12Z)/20:0); PA(18:2(9Z,12Z)/20:1(11Z)); PA(18:2(9Z,12Z)/20:2(11Z,14Z)); PA(18:2(9Z,12Z)/20:3(5Z,11Z,14Z)-O(8,9)); PA(18:2(9Z,12Z)/20:3(5Z,8Z,11Z)); PA(18:2(9Z,12Z)/20:3(5Z,8Z,11Z)-O(14R,15S)); PA(18:2(9Z,12Z)/20:3(5Z,8Z,14Z)-O(11S,12R)); PA(18:2(9Z,12Z)/20:3(6,8,11)-OH(5)); PA(18:2(9Z,12Z)/20:3(8Z,11Z,14Z)); PA(18:2(9Z,12Z)/20:3(8Z,11Z,14Z)-2OH(5,6)); PA(18:2(9Z,12Z)/20:3(8Z,11Z,14Z)-O(5,6)); PA(18:2(9Z,12Z)/20:4(5E,8Z,12Z,14Z)-OH(11R)); PA(18:2(9Z,12Z)/20:4(5Z,7E,11Z,14Z)-OH(9)); PA(18:2(9Z,12Z)/20:4(5Z,8Z,10E,14Z)-OH(12S)); PA(18:2(9Z,12Z)/20:4(5Z,8Z,11Z,13E)+=O(15)); PA(18:2(9Z,12Z)/20:4(5Z,8Z,11Z,13E)-OH(15S)); PA(18:2(9Z,12Z)/20:4(5Z,8Z,11Z,14Z)); PA(18:2(9Z,12Z)/20:4(5Z,8Z,11Z,14Z)-OH(16R)); PA(18:2(9Z,12Z)/20:4(5Z,8Z,11Z,14Z)-OH(17)); PA(18:2(9Z,12Z)/20:4(5Z,8Z,11Z,14Z)-OH(18R)); PA(18:2(9Z,12Z)/20:4(5Z,8Z,11Z,14Z)-OH(19S)); PA(18:2(9Z,12Z)/20:4(5Z,8Z,11Z,14Z)-OH(20)); PA(18:2(9Z,12Z)/20:4(6E,8Z,11Z,13E)-2OH(5S,15S)); PA(18:2(9Z,12Z)/20:4(6E,8Z,11Z,14Z)+=O(5)); PA(18:2(9Z,12Z)/20:4(6E,8Z,11Z,14Z)-OH(5S)); PA(18:2(9Z,12Z)/20:4(6Z,8E,10E,14Z)-2OH(5S,12R)); PA(18:2(9Z,12Z)/20:4(7E,9E,11Z,13E)-3OH(5S,6R,15S)); PA(18:2(9Z,12Z)/20:4(8Z,11Z,14Z,17Z)); PA(18:2(9Z,12Z)/20:4(8Z,11Z,14Z,17Z)-2OH(5S,6R)); PA(18:2(9Z,12Z)/20:5(5Z,8Z,10E,14Z,17Z)-OH(12)); PA(18:2(9Z,12Z)/20:5(5Z,8Z,11Z,14Z,16E)-OH(18)); PA(18:2(9Z,12Z)/20:5(5Z,8Z,11Z,14Z,16E)-OH(18R)); PA(18:2(9Z,12Z)/20:5(5Z,8Z,11Z,14Z,17Z)); PA(18:2(9Z,12Z)/20:5(6E,8Z,11Z,14Z,17Z)-OH(5)); PA(18:2(9Z,12Z)/20:5(7Z,9Z,11E,13E,17Z)-3OH(5,6,15)); PA(18:2(9Z,12Z)/22:0); PA(18:2(9Z,12Z)/22:1(13Z)); PA(18:2(9Z,12Z)/22:2(13Z,16Z)); PA(18:2(9Z,12Z)/22:4(7Z,10Z,13Z,16Z)); PA(18:2(9Z,12Z)/22:5(4Z,7Z,10Z,13Z,16Z)); PA(18:2(9Z,12Z)/22:5(4Z,7Z,10Z,13Z,19Z)-O(16,17)); PA(18:2(9Z,12Z)/22:5(7Z,10Z,13Z,16Z,19Z)); PA(18:2(9Z,12Z)/22:6(4Z,7Z,10Z,12E,16Z,19Z)-OH(14)); PA(18:2(9Z,12Z)/22:6(4Z,7Z,10Z,13E,15E,19Z)-OH(17)); PA(18:2(9Z,12Z)/22:6(4Z,7Z,10Z,13Z,16Z,19Z)); PA(18:2(9Z,12Z)/22:6(4Z,7Z,11E,13Z,15E,19Z)-2OH(10S,17)); PA(18:2(9Z,12Z)/22:6(4Z,8Z,10Z,13Z,16Z,19Z)-OH(7)); PA(18:2(9Z,12Z)/22:6(5Z,7Z,10Z,13Z,16Z,19Z)-OH(4)); PA(18:2(9Z,12Z)/22:6(5Z,8E,10Z,13Z,15E,19Z)-2OH(7S, 17S)); PA(18:2(9Z,12Z)/24:0); PA(18:2(9Z,12Z)/24:1(15Z)); PA(18:2(9Z,12Z)/5-iso PGF2VI); PA(18:2(9Z,12Z)/6 keto-PGF1alpha); PA(18:2(9Z,12Z)/LTE4); PA(18:2(9Z,12Z)/PGD1); PA(18:2(9Z,12Z)/PGD2); PA(18:2(9Z,12Z)/PGE1); PA(18:2(9Z,12Z)/PGE2); PA(18:2(9Z,12Z)/PGF1alpha); PA(18:2(9Z,12Z)/PGF2alpha); PA(18:2(9Z,12Z)/PGJ2); PA(18:2(9Z,12Z)/TXB2); PA(18:3(10,12,15)-OH(9)/10:0); PA(18:3(10,12,15)-OH(9)/12:0); PA(18:3(10,12,15)-OH(9)/13:0); PA(18:3(10,12,15)-OH(9)/14:0); PA(18:3(10,12,15)-OH(9)/14:1(9Z)); PA(18:3(10,12,15)-OH(9)/15:0); PA(18:3(10,12,15)-OH(9)/16:0); PA(18:3(10,12,15)-OH(9)/16:1(9Z)); PA(18:3(10,12,15)-OH(9)/17:0); PA(18:3(10,12,15)-OH(9)/18:0); PA(18:3(10,12,15)-OH(9)/18:1(11Z)); PA(18:3(10,12,15)-OH(9)/18:1(9Z)); PA(18:3(10,12,15)-OH(9)/18:2(9Z,11Z)); PA(18:3(10,12,15)-OH(9)/18:2(9Z,12Z)); PA(18:3(10,12,15)-OH(9)/18:3(6Z,9Z,12Z)); PA(18:3(10,12,15)-OH(9)/18:3(9Z,12Z,15Z)); PA(18:3(10,12,15)-OH(9)/18:4(6Z,9Z,12Z,15Z)); PA(18:3(10,12,15)-OH(9)/19:0); PA(18:3(10,12,15)-OH(9)/19:2(10Z,13Z)); PA(18:3(10,12,15)-OH(9)/20:0); PA(18:3(10,12,15)-OH(9)/20:1(11Z)); PA(18:3(10,12,15)-OH(9)/20:2(11Z,14Z)); PA(18:3(10,12,15)-OH(9)/20:3(5Z,8Z,11Z)); PA(18:3(10,12,15)-OH(9)/20:3(8Z,11Z,14Z)); PA(18:3(10,12,15)-OH(9)/20:4(5Z,8Z,11Z,14Z)); PA(18:3(10,12,15)-OH(9)/20:4(8Z,11Z,14Z,17Z)); PA(18:3(10,12,15)-OH(9)/20:5(5Z,8Z,11Z,14Z,17Z)); PA(18:3(10,12,15)-OH(9)/21:0); PA(18:3(10,12,15)-OH(9)/22:0); PA(18:3(10,12,15)-OH(9)/22:1(13Z)); PA(18:3(10,12,15)-OH(9)/22:2(13Z,16Z)); PA(18:3(10,12,15)-OH(9)/22:4(7Z,10Z,13Z,16Z)); PA(18:3(10,12,15)-OH(9)/22:5(4Z,7Z,10Z,13Z,16Z)); PA(18:3(10,12,15)-OH(9)/22:5(7Z,10Z,13Z,16Z,19Z)); PA(18:3(10,12,15)-OH(9)/22:6(4Z,7Z,10Z,13Z,16Z,19Z)); PA(18:3(10,12,15)-OH(9)/24:0); PA(18:3(10,12,15)-OH(9)/24:1(15Z)); PA(18:3(10,12,15)-OH(9)/2:0); PA(18:3(10,12,15)-OH(9)/8:0); PA(18:3(10,12,15)-OH(9)/a-13:0); PA(18:3(10,12,15)-OH(9)/a-15:0); PA(18:3(10,12,15)-OH(9)/a-17:0); PA(18:3(10,12,15)-OH(9)/a-21:0); PA(18:3(10,12,15)-OH(9)/a-25:0); PA(18:3(10,12,15)-OH(9)/i-12:0); PA(18:3(10,12,15)-OH(9)/i-13:0); PA(18:3(10,12,15)-OH(9)/i-14:0); PA(18:3(10,12,15)-OH(9)/i-15:0); PA(18:3(10,12,15)-OH(9)/i-16:0); PA(18:3(10,12,15)-OH(9)/i-17:0); PA(18:3(10,12,15)-OH(9)/i-18:0); PA(18:3(10,12,15)-OH(9)/i-19:0); PA(18:3(10,12,15)-OH(9)/i-20:0); PA(18:3(10,12,15)-OH(9)/i-21:0); PA(18:3(10,12,15)-OH(9)/i-22:0); PA(18:3(10,12,15)-OH(9)/i-24:0); PA(18:3(10,12,15)-OH(9)/P-16:0); PA(18:3(6Z,9Z,12Z)/14:0); PA(18:3(6Z,9Z,12Z)/14:1(9Z)); PA(18:3(6Z,9Z,12Z)/15:0); PA(18:3(6Z,9Z,12Z)/16:0); PA(18:3(6Z,9Z,12Z)/16:1(9Z)); PA(18:3(6Z,9Z,12Z)/18:0); PA(18:3(6Z,9Z,12Z)/18:1(11Z)); PA(18:3(6Z,9Z,12Z)/18:1(12Z)-2OH(9,10)); PA(18:3(6Z,9Z,12Z)/18:1(12Z)-O(9S,10R)); PA(18:3(6Z,9Z,12Z)/18:1(9Z)); PA(18:3(6Z,9Z,12Z)/18:1(9Z)-O(12,13)); PA(18:3(6Z,9Z,12Z)/18:2(10E,12Z)+=O(9)); PA(18:3(6Z,9Z,12Z)/18:2(9Z,11E)+=O(13)); PA(18:3(6Z,9Z,12Z)/18:2(9Z,12Z)); PA(18:3(6Z,9Z,12Z)/18:3(10,12,15)-OH(9)); PA(18:3(6Z,9Z,12Z)/18:3(6Z,9Z,12Z)); PA(18:3(6Z,9Z,12Z)/18:3(9Z,12Z,15Z)); PA(18:3(6Z,9Z,12Z)/18:4(6Z,9Z,12Z,15Z)); PA(18:3(6Z,9Z,12Z)/20:0); PA(18:3(6Z,9Z,12Z)/20:1(11Z)); PA(18:3(6Z,9Z,12Z)/20:2(11Z,14Z)); PA(18:3(6Z,9Z,12Z)/20:3(5Z,11Z,14Z)-O(8,9)); PA(18:3(6Z,9Z,12Z)/20:3(5Z,8Z,11Z)); PA(18:3(6Z,9Z,12Z)/20:3(5Z,8Z,11Z)-O(14R,15S)); PA(18:3(6Z,9Z,12Z)/20:3(5Z,8Z,14Z)-O(11S,12R)); PA(18:3(6Z,9Z,12Z)/20:3(6,8,11)-OH(5)); PA(18:3(6Z,9Z,12Z)/20:3(8Z,11Z,14Z)); PA(18:3(6Z,9Z,12Z)/20:3(8Z,11Z,14Z)-2OH(5,6)); PA(18:3(6Z,9Z,12Z)/20:3(8Z,11Z,14Z)-O(5,6)); PA(18:3(6Z,9Z,12Z)/20:4(5E,8Z,12Z,14Z)-OH(11R)); PA(18:3(6Z,9Z,12Z)/20:4(5Z,7E,11Z,14Z)-OH(9)); PA(18:3(6Z,9Z,12Z)/20:4(5Z,8Z,10E,14Z)-OH(12S)); PA(18:3(6Z,9Z,12Z)/20:4(5Z,8Z,11Z,13E)+=O(15)); PA(18:3(6Z,9Z,12Z)/20:4(5Z,8Z,11Z,13E)-OH(15S)); PA(18:3(6Z,9Z,12Z)/20:4(5Z,8Z,11Z,14Z)); PA(18:3(6Z,9Z,12Z)/20:4(5Z,8Z,11Z,14Z)-OH(16R)); PA(18:3(6Z,9Z,12Z)/20:4(5Z,8Z,11Z,14Z)-OH(17)); PA(18:3(6Z,9Z,12Z)/20:4(5Z,8Z,11Z,14Z)-OH(18R))